inosine-5'-phosphate biosynthesis III in Ectocarpus
Subsystem of phaeogem Ectocarpus sp3 FEMALE, a genome-scale metabolic model of Ectocarpus. It holds 3 reactions and 8 genes.

reaction | equation | compartment | EC | gene rule | PMID
IMP 1,2-hydrolase (decyclizing) | IMP + H2O <=> 5-formamido-1-(5-phospho-D-ribosyl)-imidazole-4-carboxamide | cytosol | - | (Ecto_sp3_F_contig506_12585_1) or (Ecto_sp3_F_contig13722_2760_1) or (Ecto_sp3_F_contig506_12585_1 and Ecto_sp3_F_contig13722_2760_1) | -
1-(5-Phosphoribosyl)-5-amino-4-carboxyimidazole:L-aspartate ligase | ATP + 5-amino-1-(5-phospho-D-ribosyl)imidazole-4-carboxylate + L-aspartate => H+ + ADP + phosphate + 5'-phosphoribosyl-4-(N-succinocarboxamide)-5-aminoimidazole | cytosol | - | (Ecto_sp3_F_contig7318_15452_1) or (Ecto_sp3_F_contig43393_11359_1 and Ecto_sp3_F_contig23175_7022_1) or (Ecto_sp3_F_contig23175_7022_1) | -
1-(5'-Phosphoribosyl)-5-amino-4-(N-succinocarboxamide)-imidazole | 5'-phosphoribosyl-4-(N-succinocarboxamide)-5-aminoimidazole => fumarate + 5-amino-1-(5-phospho-D-ribosyl)imidazole-4-carboxamide | cytosol | - | (Ecto_sp3_F_contig3775_10381_1) or (Ecto_sp3_F_contig6699_14761_1) or (Ecto_sp3_F_contig4144_11036_1) | -

Genes: Ecto_sp3_F_contig3775_10381_1, Ecto_sp3_F_contig6699_14761_1, Ecto_sp3_F_contig4144_11036_1, Ecto_sp3_F_contig506_12585_1, Ecto_sp3_F_contig13722_2760_1, Ecto_sp3_F_contig7318_15452_1, Ecto_sp3_F_contig43393_11359_1, Ecto_sp3_F_contig23175_7022_1